iPfu, Genome-scale metabolic model of Pyrococcus furiosus Strain DSM 3638 (zhanglab/GEM-iPfu): "Central carbon metabolism, Pentose phosphate pathway"
Organism: an organism or community that the file does not name
5 reactions and 3 genes.

1. D-ribose-5-phosphate aldose-ketose-isomerase (R01056), EC 5.3.1.6
   alpha-D-Ribose 5-phosphate (R5P) <=> D-Ribulose 5-phosphate (Ru5P)  (cytosol)
   Genes: PF1258

2. 3-Hexulose-6-phosphate synthase (HPS) (R05338), EC 4.1.2.43
   Formaldehyde (FA) + D-Ribulose 5-phosphate (Ru5P) <=> D-arabino-Hex-3-ulose 6-phosphate (A3H6P)  (cytosol)
   Genes: PF0220
   Evidence: PMID 16788179
   Note: "This enzyme has been identified in Thermococcus kodakarensis (Tko):Tko possesses a single open reading frame (TK0475) encoding an 3-hexulose-6-phosphate synthase (HPS-) and 6-phospho-3-hexuloisomerase (PHI-) fused protein. [pmid:16788179]"

3. D-arabino-hex-3-ulose-6-phosphate isomerase, 6-phospho-3-hexuloisomerase (PHI) (R09780_zws), EC 5.3.1.27
   D-arabino-Hex-3-ulose 6-phosphate (A3H6P) <=> D-Fructose 6-phosphate (F6P)  (cytosol)
   Genes: PF0220
   Evidence: PMID 16788179
   Note: "This enzyme has been identified in Thermococcus kodakarensis (Tko):Tko possesses a single open reading frame (TK0475) encoding an 3-hexulose-6-phosphate synthase (HPS-) and 6-phospho-3-hexuloisomerase (PHI-) fused protein. [pmid:16788179] beta-D-Fructose 6-phosphate (C05345) change to generic D-Fructose 6-phosphate (C00085), to keep consistent as other reactions in the GEM"

4. D-Glucose:NAD+ 1-oxoreductase (R01520_zws), EC 1.1.1.47
   NAD + D-Glucose => NADH + Proton (H+) + D-Glucono-1,5-lactone  (cytosol)
   Genes: PF1853
   Note: "C00221 (beta-D-Glucose) change to C00031 (D-Glucose) to keep consistent as other reactions in the GEM"

5. D-Glucose:NADP+ 1-oxoreductase (R01521_zws), EC 1.1.1.47
   NADP + D-Glucose => NADPH + Proton (H+) + D-Glucono-1,5-lactone  (cytosol)
   Genes: PF1853
   Note: "C00221 (beta-D-Glucose) change to C00031 (D-Glucose) to keep consistent as other reactions in the GEM"

Genes: PF1258, PF1853, PF0220